Ascorbate Metabolism (SMP0387059)

Organism: Bacteroides plebeius
Category: Metabolite Pathway / Metabolic
Propagated by homology from SMP0000814

Summary
E. coli is able to utilize L-ascorbate (vitamin C) as the sole source of carbon under anaerobic and aerobic conditions. Ascorbic acid in the cytoplasm is processed through a spontaneous reaction with a hydrogen ion and hydrogen peroxide, producing water, dehydroascorbic acid and ascorbic acid. Dehydroascorbic acid reacts with water spontaneously producing an isomer, dehydroascorbate (bicyclic form). The compound then loses a hydrogen ion resulting in a 2,3-Diketo-L-gulonate which is then reduced through a NADH dependent 2,3 diketo-L-gulonate reductase, releasing a NAD and 3-Dehydro-L-gulonate. 3-Dehydro-L-gulonate is phosphorylated through an ATP mediated L-xylulose/3-keto-L-gulonate kinase resulting in an ADP, hydrogen ion and a 3-Keto-L-gulonate 6 phosphate. L-ascorbate can also be imported and converted to L-ascorbate-6-phosphate by the L-ascorbate PTS transporter. L-ascorbate-6-phosphate reacts with a probable L-ascorbate-6-phosphate lactonase ulaG, resulting in a 3-keto-L-gulonate 6-phosphate. The compound 3-keto-L-gulonate 6-phosphate can then be processed aerobically or anaerobically. Aerobic: 3-keto-L-gulonate 6-phosphate is decarboxylated by a 3-keto-L-gulonate-6-phosphate decarboxylase ulaD, releasing carbon dioxide and L-xylulose-5-phosphate, which is then changed into an isomer by L-ribulose-5-phosphate 3-epimerase ulaE, resulting in L-ribulose 5-phosphate. The product also changes into a different isomer through a L-ribulose-5-phosphate 4-epimerase ulaF resulting in Xylulose 5-phosphate, which is finally used as part of the pentose phosphate pathway. Anaerobic: 3-keto-L-gulonate 6-phosphate is decarboxylated by 3-keto-L-gulonate 6-phosphate decarboxylase sgbH, releasing carbon dioxide and L-xylulose-5-phosphate, which is changed into an isomer by predicted L-xylulose 5-phosphate 3-epimerase, resulting in L-ribulose 5-phosphate. The product again changes into a different isomer through a L-ribulose-5-phosphate 4-epimerase resulting in Xylulose 5-phosphate. Xylulose 5-phosphate then continues as part of the pentose phosphate pathway. Expression of the ula regulon is regulated by the L-ascorbate 6-phosphate-binding repressor UlaR and by cAMP-CRP. Under aerobic conditions, metabolism of L-ascorbate is hindered by the special reactivity and toxicity of this compound in the presence of oxygen.